One subsystem of AA5 (Toepfer-Lab/C7-maize-syncom), a genome-scale metabolic model of an organism or community that the file does not name: 3 reactions and 2 genes.
The model file names no subsystems; reactions are grouped by the subsystem or pathway that their identifiers have in BiGG, VMH, KEGG or MetaCyc, so a group may be only a fragment of its pathway.

reaction | equation | compartment | EC | gene rule | PMID
Nitronate Monooxygenase | Ethanolamine + Reduced FMN + O2 => Acetaldehyde + FMN C17H19N4O9P + Nitrite + 6 H+ | cytosol | - | WP_079240667.1 | -
CMCBTFL | Carboxymycobactin T (R=8 carbon, final carbon is carboxyl group) [cytosol] + Iron (Fe3+) [extracellular space] => Iron(III) chelated carboxymycobactin T (R=8 carbon, final carbon is carboxyl group) [cytosol] | several | - | WP_079241699.1 | -
CMCBTFU | Iron(III) chelated carboxymycobactin T (R=8 carbon, final carbon is carboxyl group) => Carboxymycobactin T (R=8 carbon, final carbon is carboxyl group) + Iron (Fe3+) + H+ | cytosol | - | WP_079241699.1 | -

Subsystem: Redox Metabolism